Inositol phosphate metabolism - Methanothermobacter sp. THM-2
KEGG pathway metj00562
Organism: Methanothermobacter sp. THM-2 (Prokaryotes > Archaea > Methanobacteriota > Methanothermobacter)
The steps and any description are KEGG's general ones. This genome's genes are matched to them by orthology.
Only part of this genome's gene assignments is listed here.
Class: Metabolism > Carbohydrate metabolism

[Reactions]
* 1D-myo-Inositol 3-phosphate => myo-Inositol. 1D-myo-Inositol 3-phosphate + H2O <=> myo-Inositol + Orthophosphate (R01187, EC 3.1.3.25). Catalysed by myo-inositol-1(or 4)-monophosphatase: FZP68_00285.
* Inositol 1-phosphate => myo-Inositol. Inositol 1-phosphate + H2O <=> myo-Inositol + Orthophosphate (R01185, EC 3.1.3.25). Catalysed by myo-inositol-1(or 4)-monophosphatase: FZP68_00285.
* Glycerone phosphate => D-Glyceraldehyde 3-phosphate. D-Glyceraldehyde 3-phosphate <=> Glycerone phosphate (R01015, EC 5.3.1.1). Catalysed by triosephosphate isomerase (TIM): tpiA (FZP68_03815).
* myo-Inositol 4-phosphate => myo-Inositol. myo-Inositol 4-phosphate + H2O <=> myo-Inositol + Orthophosphate (R01186, EC 3.1.3.25). Catalysed by myo-inositol-1(or 4)-monophosphatase: FZP68_00285.
* D-Glucose 6-phosphate <=> 1D-myo-Inositol 3-phosphate (R07324, EC 5.5.1.4). Catalysed by myo-inositol-1-phosphate synthase: FZP68_03520.
